Pathway: Aminoacyl-tRNA biosynthesis - Streptomyces sp. ICC4
KEGG pathway stic00970
Organism: Streptomyces sp. ICC4 (Prokaryotes > Bacteria > Actinomycetota > Streptomyces)
Derived from the reference map by orthology, which does not show that the pathway is active here.
Only part of this genome's gene assignments is listed here.
Class: Genetic Information Processing > Translation

Reactions
- L-Tyrosine => L-Tyrosyl-tRNA(Tyr). ATP + L-Tyrosine + tRNA(Tyr) <=> AMP + Diphosphate + L-Tyrosyl-tRNA(Tyr) (R02918, EC 6.1.1.1). Catalysed by tyrosyl-tRNA synthetase: DRB89_20560.
- L-Alanine => L-Alanyl-tRNA. ATP + L-Alanine + tRNA(Ala) <=> AMP + Diphosphate + L-Alanyl-tRNA (R03038, EC 6.1.1.7). Catalysed by alanyl-tRNA synthetase: DRB89_08230, DRB89_14635.
- L-Arginine => L-Arginyl-tRNA(Arg). ATP + L-Arginine + tRNA(Arg) <=> AMP + Diphosphate + L-Arginyl-tRNA(Arg) (R03646, EC 6.1.1.19). Catalysed by arginyl-tRNA synthetase: DRB89_01585, DRB89_09550.
- L-Asparaginyl-tRNA(Asn) => L-Aspartyl-tRNA(Asn). L-Asparaginyl-tRNA(Asn) + L-Glutamate + Orthophosphate + ADP <=> L-Aspartyl-tRNA(Asn) + L-Glutamine + ATP + H2O (R04212, EC 6.3.5.6). Catalysed by aspartyl-tRNA(Asn)/glutamyl-tRNA(Gln) amidotransferase subunit A: DRB89_24365, DRB89_32315; aspartyl-tRNA(Asn)/glutamyl-tRNA(Gln) amidotransferase subunit B: DRB89_32325; aspartyl-tRNA(Asn)/glutamyl-tRNA(Gln) amidotransferase subunit C: DRB89_32310.
- L-Cysteine => L-Cysteinyl-tRNA(Cys). ATP + L-Cysteine + tRNA(Cys) <=> AMP + Diphosphate + L-Cysteinyl-tRNA(Cys) (R03650, EC 6.1.1.16). Catalysed by cysteinyl-tRNA synthetase: DRB89_11105.
- Glutaminyl-tRNA => L-Glutamyl-tRNA(Gln). Glutaminyl-tRNA + L-Glutamate + Orthophosphate + ADP <=> L-Glutamyl-tRNA(Gln) + L-Glutamine + ATP + H2O (R03905, EC 6.3.5.7). Catalysed by aspartyl-tRNA(Asn)/glutamyl-tRNA(Gln) amidotransferase subunit A: DRB89_24365, DRB89_32315; aspartyl-tRNA(Asn)/glutamyl-tRNA(Gln) amidotransferase subunit B: DRB89_32325; aspartyl-tRNA(Asn)/glutamyl-tRNA(Gln) amidotransferase subunit C: DRB89_32310.
- Glycine => Glycyl-tRNA(Gly). ATP + Glycine + tRNA(Gly) <=> AMP + Diphosphate + Glycyl-tRNA(Gly) (R03654, EC 6.1.1.14). Catalysed by glycyl-tRNA synthetase: DRB89_24230.
- L-Histidine => L-Histidyl-tRNA(His). ATP + L-Histidine + tRNA(His) <=> AMP + Diphosphate + L-Histidyl-tRNA(His) (R03655, EC 6.1.1.21). Catalysed by histidyl-tRNA synthetase: DRB89_08295.
- L-Isoleucine => L-Isoleucyl-tRNA(Ile). ATP + L-Isoleucine + tRNA(Ile) <=> AMP + Diphosphate + L-Isoleucyl-tRNA(Ile) (R03656, EC 6.1.1.5). Catalysed by isoleucyl-tRNA synthetase: DRB89_16435.
- L-Leucine => L-Leucyl-tRNA. ATP + L-Leucine + tRNA(Leu) <=> AMP + Diphosphate + L-Leucyl-tRNA (R03657, EC 6.1.1.4). Catalysed by leucyl-tRNA synthetase: DRB89_03265.
- L-Lysine => L-Lysyl-tRNA. ATP + L-Lysine + tRNA(Lys) <=> AMP + Diphosphate + L-Lysyl-tRNA (R03658, EC 6.1.1.6). Catalysed by lysyl-tRNA synthetase, class I: DRB89_09555; lysyl-tRNA synthetase, class II: DRB89_10580, DRB89_15090, lysS (DRB89_27705).
- L-Methionine => L-Methionyl-tRNA. ATP + L-Methionine + tRNA(Met) <=> AMP + Diphosphate + L-Methionyl-tRNA (R03659, EC 6.1.1.10). Catalysed by methionyl-tRNA synthetase: DRB89_17460, DRB89_27085.
- L-Methionyl-tRNA + 10-Formyltetrahydrofolate <=> Tetrahydrofolate + N-Formylmethionyl-tRNA (R03940, EC 2.1.2.9). Catalysed by methionyl-tRNA formyltransferase: DRB89_05720, DRB89_37120.
- L-Phenylalanine => L-Phenylalanyl-tRNA(Phe). ATP + L-Phenylalanine + tRNA(Phe) <=> AMP + Diphosphate + L-Phenylalanyl-tRNA(Phe) (R03660, EC 6.1.1.20). Catalysed by phenylalanyl-tRNA synthetase alpha chain: DRB89_05315; phenylalanyl-tRNA synthetase beta chain: DRB89_05310.
- L-Proline => L-Prolyl-tRNA(Pro). ATP + L-Proline + tRNA(Pro) <=> AMP + Diphosphate + L-Prolyl-tRNA(Pro) (R03661, EC 6.1.1.15). Catalysed by prolyl-tRNA synthetase: DRB89_01720, DRB89_06830, DRB89_26400.
- L-Serine => L-Seryl-tRNA(Ser). ATP + L-Serine + tRNA(Ser) <=> AMP + Diphosphate + L-Seryl-tRNA(Ser) (R03662, EC 6.1.1.11). Catalysed by seryl-tRNA synthetase: DRB89_14155.
- L-Threonine => L-Threonyl-tRNA(Thr). ATP + L-Threonine + tRNA(Thr) <=> AMP + Diphosphate + L-Threonyl-tRNA(Thr) (R03663, EC 6.1.1.3). Catalysed by threonyl-tRNA synthetase: DRB89_18390.
- L-Tryptophan => L-Tryptophanyl-tRNA(Trp). ATP + L-Tryptophan + tRNA(Trp) <=> AMP + Diphosphate + L-Tryptophanyl-tRNA(Trp) (R03664, EC 6.1.1.2). Catalysed by tryptophanyl-tRNA synthetase: trpS (DRB89_09480), trpS (DRB89_30230), trpS (DRB89_30690).
- L-Valine => L-Valyl-tRNA(Val). ATP + L-Valine + tRNA(Val) <=> AMP + Diphosphate + L-Valyl-tRNA(Val) (R03665, EC 6.1.1.9). Catalysed by valyl-tRNA synthetase: DRB89_03070.
- L-Aspartate => L-Aspartyl-tRNA(Asp). tRNA(Asp) + L-Aspartate + ATP <=> L-Aspartyl-tRNA(Asp) + Diphosphate + AMP (R05577, EC 6.1.1.12). Catalysed by aspartyl-tRNA synthetase: DRB89_14560.
- L-Glutamate => L-Glutamyl-tRNA(Glu). tRNA(Glu) + L-Glutamate + ATP <=> L-Glutamyl-tRNA(Glu) + Diphosphate + AMP (R05578, EC 6.1.1.17). Catalysed by glutamyl-tRNA synthetase: DRB89_23205.
- L-Serine => L-Seryl-tRNA(Sec). ATP + L-Serine + tRNA(Sec) <=> AMP + Diphosphate + L-Seryl-tRNA(Sec) (R08218, EC 6.1.1.11). Catalysed by seryl-tRNA synthetase: DRB89_14155.

Other genes on the map
- DRB89_19325: tRNA-Ile [K14227]
- DRB89_20915: tRNA-Trp [K14235]
